Folate Metabolism in an organism or community that the file does not name
Subsystem of SRR9274647.asm1 (Gibbons-Lab/2021_microbiome_course_data), a genome-scale metabolic model of an organism or community that the file does not name. It holds 13 reactions and 11 genes.
The model file names no subsystems; reactions are grouped by the subsystem or pathway that their identifiers have in BiGG, VMH, KEGG or MetaCyc, so a group may be only a fragment of its pathway.

1. Folate reductase, EC 1.5.1.3
   Folate + NADPH + H+ => 7,8-Dihydrofolate + NADP+  (cytosol)
   Genes: k141_28_306
   Rhea 31103, 31104; KEGG R02236; MetaNetX MNXR97400

2. Formate-tetrahydrofolate ligase, EC 6.3.4.3
   ATP + Formate + 5,6,7,8-Tetrahydrofolate => 10-Formyltetrahydrofolate + ADP + Phosphate  (cytosol)
   Genes: k141_12_19 or k141_20_20
   Rhea 20221, 20222; KEGG R00943; MetaNetX MNXR99672

3. Methenyltetrahydrofolate cyclohydrolase, EC 1.5.1.15, 3.5.4.9
   H2O + 5,10-Methenyltetrahydrofolate <=> 10-Formyltetrahydrofolate + H+  (cytosol)
   Genes: k141_12_19 or k141_20_20
   Rhea 23700, 23701; KEGG R01655; MetaNetX MNXR101748

4. Glycine Cleavage System, EC 1.4.4.2, 1.8.1.4, 2.1.2.10
   Glycine + NAD+ + 5,6,7,8-Tetrahydrofolate => CO2 + 5,10-Methylenetetrahydrofolate + NADH + Ammonium  (cytosol)
   Genes: k141_6_16 or (k141_24_60 and k141_6_16)
   Rhea 27758, 27759; KEGG R01221; MetaNetX MNXR100330

5. Methylenetetrahydrofolate dehydrogenase (NADP), EC 1.5.1.5
   5,10-Methylenetetrahydrofolate + NADP+ <=> 5,10-Methenyltetrahydrofolate + NADPH  (cytosol)
   Genes: k141_12_19 or k141_20_20
   Rhea 22812, 22813; KEGG R01220; MetaNetX MNXR101749

6. Methenyltetrahydrofolate cyclohydrolase, EC 1.5.1.15, 3.5.4.9
   H2O + 5,10-Methenyltetrahydrofolate => 10-Formyltetrahydrofolate + H+  (cytosol)
   Genes: k141_20_20
   Rhea 23700, 23701; KEGG R01655; MetaNetX MNXR101748

7. Tetrahydrofolate aminomethyltransferase, EC 2.1.2.10
   H2O + 5,10-Methenyltetrahydrofolate => 5-Formyltetrahydrofolate + H+  (cytosol)
   Genes: k141_24_6
   Rhea 34767, 34768; KEGG R02300; MetaNetX MNXR99614

8. 5 formethyltetrahydrofolate cyclo ligase, EC 6.3.3.2
   5-Formyltetrahydrofolate + ATP => ADP + 5,10-Methenyltetrahydrofolate + Phosphate  (cytosol)
   Genes: k141_12_137
   Rhea 10488, 10489; KEGG R02301; MetaNetX MNXR99668

9. Methylenetetrahydrofolate dehydrogenase  NAD, EC 1.5.1.15
   5,10-Methylenetetrahydrofolate + NAD+ => 5,10-Methenyltetrahydrofolate + NADH  (cytosol)
   Genes: k141_20_20
   Rhea 22892, 22893; KEGG R01218; MetaNetX MNXR101750

10. 5,10-methylenetetrahydrofolate reductase (NADH), EC 1.5.1.20
   2 H+ + 5,10-Methylenetetrahydrofolate + NADH => 5-Methyltetrahydrofolate + NAD+  (cytosol)
   Genes: k141_20_169
   Rhea 19821, 19822; KEGG R07168; MetaNetX MNXR101751

11. 5 10 methylenetetrahydrofolatereductase  NADPH, EC 1.5.1.20
   2 H+ + 5,10-Methylenetetrahydrofolate + NADPH => 5-Methyltetrahydrofolate + NADP+  (cytosol)
   Genes: k141_20_169
   Rhea 19817, 19818; KEGG R01224; MetaNetX MNXR101752

12. 2-amino-4-hydroxy-6-hydroxymethyldihydropteridine diphosphokinase
   2 Amino 4 hydroxy 6 hydroxymethyl 7 8 dihydropteridine + ATP => 2 Amino 4 hydroxy 6 hydroxymethyl 7 8 dihydropteridine diphosphate + AMP + H+  (cytosol)
   Genes: k141_28_283 or k141_28_285
   MetaNetX MNXR138523

13. Dihydropteroate synthase, EC 2.5.1.15
   2 Amino 4 hydroxy 6 hydroxymethyl 7 8 dihydropteridine diphosphate + 4-Aminobenzoate => Dihydropteroate + Diphosphate  (cytosol)
   Genes: k141_28_284
   MetaNetX MNXR143108

Genes: k141_28_284, k141_28_306, k141_12_137, k141_12_19, k141_20_20, k141_6_16, k141_24_60, k141_28_283, k141_28_285, k141_20_169, k141_24_6